One subsystem of Path2Models BMID000000141040, a genome-scale metabolic model of Salinibacter ruber (strain DSM 13855 / M31): 3 reactions and 1 gene.
The model assigns no subsystems; reactions are grouped by the KEGG pathway of their KEGG reaction, so a group may be only a fragment of its pathway. Arrows are two-way because the pipeline did not curate directions.

1. D-Arginine:2-oxoglutarate aminotransferase, EC 2.6.1.21
   D-argininium(1+) + a 2-oxocarboxylate <-> 5-guanidino-2-oxopentanoate + a D-amino acid  (intracellular)
   Genes: SRU_0542

2. D-Ornithine:2-oxoglutarate aminotransferase, EC 2.6.1.21
   D-ornithinium(1+) + a 2-oxocarboxylate <-> 5-amino-2-oxopentanoic acid zwitterion + a D-amino acid  (intracellular)
   Genes: SRU_0542

3. D-Ornithine:oxygen oxidoreductase (deaminating), EC 1.4.3.3
   NH4(+) + 5-amino-2-oxopentanoic acid zwitterion + hydrogen peroxide <-> D-ornithinium(1+) + H2O + dioxygen  (intracellular)
   Genes: SRU_0542

Subsystem: D-Arginine and D-ornithine metabolism